Path2Models BMID000000140756: Caprolactam degradation
Organism: Bacteriovorax marinus (strain ATCC BAA-682 / DSM 15412 / SJ)
2 reactions and 5 genes.
The model assigns no subsystems; reactions are grouped by the KEGG pathway of their KEGG reaction, so a group may be only a fragment of its pathway. Arrows are two-way because the pipeline did not curate directions.

1. (3S)-3-hydroxyacyl-CoA hydro-lyase (MNXR60329_i), EC 4.2.1.17
   H2O + 2,3-didehydroadipoyl-CoA <-> 3-hydroxyadipyl-CoA  (intracellular)
   Genes: BMS_2000 or BMS_1821
   KEGG R06942

2. (S)-3-hydroxyacyl-CoA:NAD+ oxidoreductase (MNXR60328_i), EC 1.1.1.157, 1.1.1.35
   H(+) + NADH(2-) + 3-oxoadipyl-CoA(5-) <-> 3-hydroxyadipyl-CoA + NAD(+)  (intracellular)
   Genes: BMS_2772 or BMS_1821 or MetaCyc_GJBX_2635_MONOMER or MetaCyc_GJBX_1721_MONOMER
   KEGG R06941

Genes: BMS_2000, BMS_1821, BMS_2772, MetaCyc_GJBX_2635_MONOMER, MetaCyc_GJBX_1721_MONOMER